Pathway: beta-Alanine metabolism - Halorubrum sp. CBA1229
KEGG pathway halq00410
Organism: Halorubrum sp. CBA1229 (Prokaryotes > Archaea > Methanobacteriota > Halorubrum)
The steps and any description are KEGG's general ones. This genome's genes are matched to them by orthology.
Class: Metabolism > Metabolism of other amino acids

Reactions
* beta-Alanine <=> 3-Oxopropanoate. beta-Alanine + 2-Oxoglutarate <=> 3-Oxopropanoate + L-Glutamate (R00908, EC 2.6.1.19). Catalysed by 4-aminobutyrate aminotransferase: Hrr1229_001030, Hrr1229_009360.
* beta-Alanine => D-4'-Phosphopantothenate. ATP + (R)-4-Phosphopantoate + beta-Alanine <=> AMP + Diphosphate + D-4'-Phosphopantothenate (R09379, EC 6.3.2.36). Catalysed by 4-phosphopantoate---beta-alanine ligase: Hrr1229_000080.
* L-Aspartate => beta-Alanine. L-Aspartate <=> beta-Alanine + CO2 (R00489, EC 4.1.1.11). Catalysed by tyrosine decarboxylase / aspartate 1-decarboxylase: mfnA (Hrr1229_003030).
* 3-Ureidopropionate <=> beta-Alanine. 3-Ureidopropionate + H2O <=> beta-Alanine + CO2 + Ammonia (R00905, EC 3.5.1.6). Catalysed by beta-ureidopropionase / N-carbamoyl-L-amino-acid hydrolase: Hrr1229_014210.
* 3-Aminopropanal => beta-Alanine. 3-Aminopropanal + NAD+ + H2O <=> beta-Alanine + NADH + H+ (R00904, EC 1.2.1.3). Catalysed by aldehyde dehydrogenase (NAD+): Hrr1229_000380.
* 4-Aminobutyraldehyde => 4-Aminobutanoate. 4-Aminobutyraldehyde + NAD+ + H2O <=> 4-Aminobutanoate + NADH + H+ (R02549, EC 1.2.1.3). Catalysed by aldehyde dehydrogenase (NAD+): Hrr1229_000380.
